# Alanine, aspartate and glutamate metabolism - Salinibacterium sp. UTAS2018
KEGG pathway sala00250
Organism: Salinibacterium sp. UTAS2018 (Prokaryotes > Bacteria > Actinomycetota > Salinibacterium)
Derived from the reference map by orthology, which does not show that the pathway is active here.
Only part of this genome's gene assignments is listed here.
Class: Metabolism > Amino acid metabolism

## GABA (gamma-Aminobutyrate) shunt (module M00027, partly present)
1) L-Glutamate => 4-Aminobutanoate. Reaction R00261.
2) 4-Aminobutanoate <=> Succinate semialdehyde. 4-Aminobutanoate + 2-Oxoglutarate <=> Succinate semialdehyde + L-Glutamate (R01648, EC 2.6.1.19). Catalysed by 4-aminobutyrate aminotransferase / (S)-3-amino-2-methylpropionate transaminase / 5-aminovalerate transaminase: gabT (ESZ53_08730).
3) Succinate semialdehyde => Succinate. Succinate semialdehyde + NAD+ + H2O <=> Succinate + NADH + H+ (R00713, EC 1.2.1.16). Catalysed by succinate-semialdehyde dehydrogenase / glutarate-semialdehyde dehydrogenase: ESZ53_02275, ESZ53_08720, ESZ53_08735, ESZ53_10265, ESZ53_13640. Alternatively: Succinate semialdehyde + NADP+ + H2O <=> Succinate + NADPH + H+ (R00714, EC 1.2.1.16, 1.2.1.79). Catalysed by succinate-semialdehyde dehydrogenase / glutarate-semialdehyde dehydrogenase: ESZ53_02275, ESZ53_08720, ESZ53_08735, ESZ53_10265, ESZ53_13640.

## Further reactions
L-Glutamate <=> Ammonia + 2-Oxoglutarate. L-Glutamate + NADP+ + H2O <=> 2-Oxoglutarate + Ammonia + NADPH + H+ (R00248, EC 1.4.1.13, 1.4.1.4). Catalysed by glutamate dehydrogenase (NADP+): ESZ53_03335; glutamate synthase (NADPH) large chain: gltB (ESZ53_02820); glutamate synthase (NADPH) small chain: ESZ53_02815.
L-Glutamine + 2-Oxoglutarate => L-Glutamate. 2 L-Glutamate + NADP+ <=> L-Glutamine + 2-Oxoglutarate + NADPH + H+ (R00114, EC 1.4.1.13). Catalysed by glutamate synthase (NADPH) large chain: gltB; glutamate synthase (NADPH) small chain: ESZ53_02815.
L-Glutamate => L-Glutamine. ATP + L-Glutamate + Ammonia <=> ADP + Orthophosphate + L-Glutamine (R00253, EC 6.3.1.2). Catalysed by glutamine synthetase: glnA (ESZ53_03315), ESZ53_03325, ESZ53_13860.
L-Glutamine => Ammonia + L-Glutamate. L-Glutamine + H2O <=> L-Glutamate + Ammonia (R00256, EC 3.5.1.2, 6.3.5.5). Catalysed by carbamoyl-phosphate synthase large subunit: carB (ESZ53_02930); carbamoyl-phosphate synthase small subunit: carA (ESZ53_02935); phosphoribosylformylglycinamidine synthase subunit PurQ / glutaminase: purQ (ESZ53_08400).
L-Glutamine => Carbamoyl phosphate. 2 ATP + L-Glutamine + HCO3- + H2O <=> 2 ADP + Orthophosphate + L-Glutamate + Carbamoyl phosphate (R00575, EC 6.3.5.5). Catalysed by carbamoyl-phosphate synthase large subunit: carB; carbamoyl-phosphate synthase small subunit: carA.
L-Glutamine => D-Glucosamine 6-phosphate. L-Glutamine + D-Fructose 6-phosphate <=> L-Glutamate + D-Glucosamine 6-phosphate (R00768, EC 2.6.1.16). Catalysed by glutamine---fructose-6-phosphate transaminase (isomerizing): glmS (ESZ53_07010).
L-Glutamine => 5-Phosphoribosylamine. 5-Phosphoribosylamine + Diphosphate + L-Glutamate <=> L-Glutamine + 5-Phospho-alpha-D-ribose 1-diphosphate + H2O (R01072, EC 2.4.2.14). Catalysed by amidophosphoribosyltransferase: ESZ53_08220.
(S)-1-Pyrroline-5-carboxylate <=> L-Glutamate. (S)-1-Pyrroline-5-carboxylate + NAD+ + 2 H2O <=> L-Glutamate + NADH + H+ (R00707, EC 1.2.1.88). Catalysed by RHH-type transcriptional regulator, proline utilization regulon repressor / proline dehydrogenase / delta 1-pyrroline-5-carboxylate dehydrogenase: ESZ53_10135.
(S)-1-Pyrroline-5-carboxylate <=> L-Glutamate. (S)-1-Pyrroline-5-carboxylate + NADP+ + 2 H2O <=> L-Glutamate + NADPH + H+ (R00708, EC 1.2.1.88). Catalysed by RHH-type transcriptional regulator, proline utilization regulon repressor / proline dehydrogenase / delta 1-pyrroline-5-carboxylate dehydrogenase: ESZ53_10135.
Pyruvate => L-Alanine. L-Alanine + NAD+ + H2O <=> Pyruvate + Ammonia + NADH + H+ (R00396, EC 1.4.1.1). Catalysed by alanine dehydrogenase: ald (ESZ53_11885).
L-Aspartate <=> Oxaloacetate. L-Aspartate + 2-Oxoglutarate <=> Oxaloacetate + L-Glutamate (R00355, EC 2.6.1.1). Catalysed by aspartate aminotransferase: ESZ53_12035.
L-Aspartate => Oxaloacetate. L-Aspartate + H2O + Oxygen <=> Oxaloacetate + Ammonia + Hydrogen peroxide (R00357, EC 1.4.3.16). Catalysed by L-aspartate oxidase: nadB (ESZ53_03665).
L-Aspartate => L-Alanine. L-Aspartate <=> L-Alanine + CO2 (R00397, EC 4.1.1.12). Catalysed by aspartate 4-decarboxylase: ESZ53_11080.
L-Aspartate => Fumarate. L-Aspartate <=> Fumarate + Ammonia (R00490, EC 4.3.1.1). Catalysed by aspartate ammonia-lyase: ESZ53_00460.
L-Aspartate => N6-(1,2-Dicarboxyethyl)-AMP. GTP + IMP + L-Aspartate <=> GDP + Orthophosphate + N6-(1,2-Dicarboxyethyl)-AMP (R01135, EC 6.3.4.4). Catalysed by adenylosuccinate synthase: ESZ53_08575.
N6-(1,2-Dicarboxyethyl)-AMP => Fumarate. N6-(1,2-Dicarboxyethyl)-AMP <=> Fumarate + AMP (R01083, EC 4.3.2.2). Catalysed by adenylosuccinate lyase: ESZ53_09465.
L-Aspartate => N-Carbamoyl-L-aspartate. Carbamoyl phosphate + L-Aspartate <=> Orthophosphate + N-Carbamoyl-L-aspartate (R01397, EC 2.1.3.2). Catalysed by aspartate carbamoyltransferase catalytic subunit: ESZ53_02950.
L-Aspartate => N-(L-Arginino)succinate. ATP + L-Citrulline + L-Aspartate <=> AMP + Diphosphate + N-(L-Arginino)succinate (R01954, EC 6.3.4.5). Catalysed by argininosuccinate synthase: ESZ53_00045.
N-(L-Arginino)succinate => Fumarate. N-(L-Arginino)succinate <=> Fumarate + L-Arginine (R01086, EC 4.3.2.1). Catalysed by argininosuccinate lyase: argH (ESZ53_00040).
